One subsystem of AGORA2 Helicobacter pylori GAM245Ai, a genome-scale metabolic model of Helicobacter pylori GAM245Ai, version 2.01: 10 reactions and 1 gene.
Reactions are grouped by the subsystem they have in other AGORA2 strains.

1. Cobinamide adenyltransferase, EC 2.5.1.17
   ATP + Cobinamide + H+ <-> Adenosyl cobinamide + triphosphate(5-)  (cytoplasm)

2. Adenosyl cobinamide kinase, EC 2.7.1.156
   Adenosyl cobinamide + ATP -> Adenosyl cobinamide phosphate + ADP + H+  (cytoplasm)

3. Adenosyl cobinamide phosphate guanyltransferase, EC 2.7.1.156
   Adenosyl cobinamide phosphate + GTP + H+ -> Adenosine-GDP-cobinamide + Diphosphate  (cytoplasm)

4. Adenosylcobalamin 5-phosphate synthase, EC 3.1.3.73
   Adenosine-GDP-cobinamide + N1-(alpha-D-ribosyl)-5,6-dimethylbenzimidazole -> Adenosylcobalamin + GMP + H+  (cytoplasm)

5. Oxygen Independent coproporphyrinogen-III oxidase, EC 1.3.99.22
   2 S-Adenosyl-L-methionine + Coproporphyrinogen III -> 2 CO2 + 2 5-Deoxyadenosine + 2 L-methionine + Protoporphyrinogen IX  (cytoplasm)
   Genes: HMPREF1408_RS03715

6. protoporphyrinogen oxidase (anaerobic), EC 1.3.3.4
   3 Fumarate + Protoporphyrinogen IX -> Protoporphyrin + 3 Succinate  (cytoplasm)

7. alpha-ribazole 5-phosphate phosphatase, EC 3.1.3.-
   N1-(5-Phospho-alpha-D-ribosyl)-5,6-dimethylbenzimidazole + H2O -> phosphate + N1-(alpha-D-ribosyl)-5,6-dimethylbenzimidazole  (cytoplasm)

8. uroporphyrinogen methyltransferase, EC 2.1.1.107
   2 S-Adenosyl-L-methionine + Uroporphyrinogen III -> 2 S-Adenosyl-L-homocysteine + dihydrosirohydrochlorin + H+  (cytoplasm)

9. sirohydrochlorin dehydrogenase (NAD), EC 1.3.1.76, 2.1.1.107
   dihydrosirohydrochlorin + NAD+ -> H+ + NADH + sirohydrochlorin  (cytoplasm)

10. sirohydrochlorin ferrochelatase, EC 2.1.1.107, 1.3.1.76, 4.99.1.4
   Fe2+ + sirohydrochlorin -> 3 H+ + Siroheme  (cytoplasm)

Subsystem: Vitamin B12 metabolism